Model Exported from COBRA Toolbox (emilpaulitz/PCM): C5-Branched dibasic acid metabolism
Organism: an organism or community that the file does not name
4 reactions and 3 genes.

1. (2R,3S)-3-methylmalate:NAD+ oxidoreductase (R00994), EC 1.1.1.85
   Nicotinamide adenine dinucleotide - reduced + CO2, carbon dioxide + 2 H+, proton + 2-Oxobutanoate <-> Nicotinamide adenine dinucleotide + D-erythro-3-Methylmalate  (chloroplast)
   Genes: At1g31180 or At1g80560 or At5g14200

2. (R)-2-methylmalate hydro-lyase (2-methylmaleate-forming) (R03896), EC 4.2.1.35
   (R)-2-Methylmalate -> H2O, water + 2-Methylmaleate  (chloroplast)
   Note: Evidence and GPR from Uniprot or BRENDA

3. 2-methylmaleate hydratase; (R03898), EC 4.2.1.35
   H2O, water + 2-Methylmaleate -> D-erythro-3-Methylmalate  (chloroplast)
   Note: Evidence and GPR from Uniprot or BRENDA

4. rxn05109 (R07399), EC 2.3.3.21
   H2O, water + Pyruvate + [FA0705] CoA 2:0 [Acetyl coenzyme A] + H+, proton -> Coenzyme A + (R)-2-Methylmalate  (chloroplast)
   Note: Evidence and GPR from Uniprot or BRENDA